Tryptophan metabolism in Homo sapiens
Subsystem of Empty model structure (qLSLab/integrate), a genome-scale metabolic model of Homo sapiens. It holds 13 reactions and 9 genes.
The model file names no subsystems; reactions are grouped by the subsystem or pathway that their identifiers have in BiGG, VMH, KEGG or MetaCyc, so a group may be only a fragment of its pathway.

1. 3-Hydroxybutanoyl-CoA:NAD+ oxidoreductase, mitochondria, EC 1.1.1.35
   3hydroxybutanoylCoAm + NADm -> acetoAcCoAm + Hm + NADHm  (mitochondrium)

2. mACAT_backward, EC 2.3.1.9
   acetoAcCoAm + CoAm -> 2 acetylCoAm  (mitochondrium)
   Genes: ACAT1 or (HADHA and HADHB)

3. Glutaryl-CoA dehydrogenase (mitochondria), EC 1.3.8.6, 1.3.99.7
   FADm + glutarylCoAm + Hm -> crotonylCoAm + CO2m + FADH2m  (mitochondrium)
   Genes: GCDH

4. L Tryptophanoxygen 2 3 oxidoreductase  decyclizing, EC 1.13.11.11, 1.13.11.52
   O2c + tryptophanc -> NformylLkynureninec  (cytosol)

5. N Formyl L kynurenine amidohydrolase, EC 3.5.1.9
   NformylLkynureninec + H2Oc -> Lkynureninec + formatec + Hc  (cytosol)

6. Kynureninase, EC 3.7.1.3
   Lkynureninec + H2Oc -> alaninec + anthc + Hc  (cytosol)
   Genes: KYNU

7. Kynurenine 3 monooxygenase, EC 1.14.13.9
   Lkynureninec + Hc + NADPHc + O2c -> H2Oc + 3hydroxyLkynureninec + NADPc  (cytosol)
   Genes: KMO

8. 3 Hydroxy L kynurenine hydrolase, EC 3.7.1.3
   H2Oc + 3hydroxyLkynureninec -> 3hydroxyanthranilatec + alaninec  (cytosol)
   Genes: KYNU

9. 3 hydroxyanthranilate 3 4 dioxygenase, EC 1.13.11.6
   3hydroxyanthranilatec + O2c -> cmusac + Hc  (cytosol)
   Genes: HAAO Closed in the default model.

10. Picolinic acid decarboxylase, EC 4.1.1.45
   cmusac + Hc -> 2aminomuconate6semialdehydec + CO2c  (cytosol)
   Genes: ACMSD

11. AM6SADH, EC 1.2.1.32
   2aminomuconate6semialdehydec + H2Oc + NADc -> 2aminomuconatec + 2 Hc + NADHc  (cytosol)

12. 2-aminomuconate reductase, EC 1.5.1.-
   2aminomuconatec + H2Oc + Hc + NADPHc -> 2oxoadipatec + NADPc + NH3c  (cytosol)

13. Transport2Oxoadp
   2oxoadipatec [cytosol] + AKGm [mitochondrium] -> 2oxoadipatem [mitochondrium] + AKGc [cytosol]
   Genes: SLC25A21

Genes: GCDH, KYNU, KMO, HAAO, ACMSD, SLC25A21, ACAT1, HADHA, HADHB